Prevotella ruminicola (ewi-byte/CowmunityModel): Ascorbate and aldarate metabolism
Organism: an organism or community that the file does not name
4 reactions and 5 genes.
The model file names no subsystems; reactions are grouped by the subsystem or pathway that their identifiers have in BiGG, VMH, KEGG or MetaCyc, so a group may be only a fragment of its pathway.

1. 2-Dehydro-3-deoxy-L-arabinonate hydro-lyase (rxn01633_c0), EC 4.2.1.141, 4.2.1.43
   2-Dehydro-3-deoxy-L-pentonate -> H2O + 2,5-Dioxopentanoate  (cytosol_0)
   Genes: fig|81582.3.peg.2224

2. galactarate hydro lyase 5 dehydro 4 deoxy D glucarate forming (rxn03887_c0), EC 4.2.1.42
   D-Mucic acid -> H2O + 5-Dehydro-4-deoxy-D-glucarate  (cytosol_0)
   Genes: fig|81582.3.peg.831 or fig|81582.3.peg.1527

3. rxn07488 (rxn07488_c0), EC 5.1.3.-
   GDP-L-gulose <-> GDP-L-galactose  (cytosol_0)
   Genes: fig|81582.3.peg.1903

4. rxn07493 (rxn07493_c0), EC 2.7.7.-, 2.7.7.69
   Phosphate + H+ + GDP-L-galactose <-> GDP + L-Galactose 1-phosphate  (cytosol_0)
   Genes: fig|81582.3.peg.926

Genes: fig|81582.3.peg.2224, fig|81582.3.peg.831, fig|81582.3.peg.1527, fig|81582.3.peg.1903, fig|81582.3.peg.926